NAD metabolism in Acinetobacter baumannii OIFC189
Subsystem of AGORA2 Acinetobacter baumannii OIFC189, a genome-scale metabolic model of Acinetobacter baumannii OIFC189, version 2.01. It holds 19 reactions and 19 genes.

reaction | equation | compartment | EC | gene rule | PMID
L-aspartate oxidase | L-aspartate + H2O + O2 -> Hydrogen peroxide + Ammonium + Oxaloacetate | cytosol | 1.4.3.16 | ACIN5189_RS12780 | -
L-aspartate oxidase | L-aspartate + Fumarate -> H+ + Iminoaspartate + Succinate | cytosol | 1.4.3.16 | - | -
quinolinate synthase | Dihydroxyacetone phosphate + Iminoaspartate -> 2 H2O + phosphate + quinolinate(2-) | cytosol | 4.1.99.- | 903894.3.3407.peg | -
Nicotinate-Nucleotide Diphosphorylase (Carboxylating) | 2 H+ + 5-Phospho-alpha-D-ribose 1-diphosphate + quinolinate(2-) -> CO2 + Nicotinate D-ribonucleotide + Diphosphate | cytosol | 2.4.2.19 | 903894.3.2800.peg | -
Nicotinate-Nucleotide Adenylyltransferase | ATP + H+ + Nicotinate D-ribonucleotide -> Deamino-NAD+ + Diphosphate | cytosol | 2.7.7.1, 2.7.7.18 | 903894.3.1634_6.peg | -
NAD synthase (nh3) | ATP + Deamino-NAD+ + Ammonium -> AMP + H+ + NAD+ + Diphosphate | cytosol | 6.3.1.5, 6.3.5.1 | 903894.3.3557.peg | -
NAD Synthase (Glutamine-Hydrolysing) | ATP + Deamino-NAD+ + L-glutamine + H2O -> AMP + L-glutamate + H+ + NAD+ + Diphosphate | cytosol | 6.3.5.1 | ACIN5189_RS22210 | -
Nicotinate-nucleotide dimethylbenzimidazole phosphoribosyltransferase | 5,6-Dimethylbenzimidazole + Nicotinate D-ribonucleotide -> N1-(5-Phospho-alpha-D-ribosyl)-5,6-dimethylbenzimidazole + H+ + Nicotinate | cytosol | 2.4.2.21 | ACIN5189_RS08290 | -
NAPRTase | H+ + Nicotinate + 5-Phospho-alpha-D-ribose 1-diphosphate -> Nicotinate D-ribonucleotide + Diphosphate | cytosol | 2.4.2.11 | ACIN5189_RS17550 | -
Nicotinate D-Ribonucleotide Phosphohydrolase | H2O + Nicotinate D-ribonucleotide -> Nicotinate D-ribonucleoside + phosphate | cytosol | 3.1.3.-, 3.1.3.5 | ACIN5189_RS08835 | -
nucleotide phosphatase | H+ + Nicotinate + alpha-D-Ribose 1-phosphate <-> Nicotinate D-ribonucleoside + phosphate | cytosol | 2.4.2.1 | ACIN5189_RS17705 | -
L-aspartate oxidase | L-aspartate + O2 -> Hydrogen peroxide + H+ + Iminoaspartate | cytosol | 1.4.3.16 | 903894.3.1654.peg | -
NAD Kinase | ATP + NAD+ -> ADP + H+ + NADP+ | cytosol | 2.7.1.23 | ACIN5189_RS14360 | -
NAD kinase (dTTP) | dTTP + NAD+ -> dTDP + H+ + NADP+ | cytosol | 2.7.1.23 | ACIN5189_RS14360 | -
Purine-Nucleoside Phosphorylase | phosphate + N-Ribosylnicotinamide <-> H+ + Nicotinamide + alpha-D-Ribose 1-phosphate | cytosol | 2.4.2.-, 2.4.2.1 | ACIN5189_RS17705 | -
Nicotinamide Ribotide (NMN) Synthetase | H+ + Nicotinamide + 5-Phospho-alpha-D-ribose 1-diphosphate -> NMN + Diphosphate | cytosol | 2.4.2.12 | ACIN5189_RS09185 | -
nicotinamide-nucleotide adenylyltransferase | ATP + H+ + NMN -> NAD+ + Diphosphate | cytosol | 2.7.7.1, 2.7.7.18 | ACIN5189_RS12685 | -
nicotinamidase | H2O + Nicotinamide -> Nicotinate + Ammonium | cytosol | 3.5.1.19 | ACIN5189_RS17720 | -
NAD(P) transhydrogenase (B-specific) | NAD+ + NADPH <-> NADH + NADP+ | cytosol | 1.6.1.1 | ACIN5189_RS14115 or (ACIN5189_RS20930 or ACIN5189_RS20935) or ACIN5189_RS20940 | -